One subsystem of AGORA 1.03 Prevotella loescheii DSM 19665 = JCM 12249 = ATCC 15930, a genome-scale metabolic model of Prevotella loescheii DSM 19665 = JCM 12249 = ATCC 15930: 14 reactions and 18 genes.

1. pyruvate carboxylase, EC 6.4.1.1
   ATP + Bicarbonate + pyruvate → ADP + proton + Oxaloacetate + hydrogenphosphate  (cytosol)
   Genes: g.29664.CDS.589

2. Malate Dehydrogenase, EC 1.1.1.299, 1.1.1.37
   (S)-malate(2-) + Nicotinamide adenine dinucleotide ⇌ proton + Nicotinamide adenine dinucleotide - reduced + Oxaloacetate  (cytosol)
   Genes: 1122985.3.peg.400

3. ITP oxaloacetate carboxy lyase adding ITP phosphoenolpyruvate forming, irreversible
   ITP(3-) + Oxaloacetate → carbon dioxide + IDP(3-) + Phosphoenolpyruvate  (cytosol)
   Genes: g.29664.CDS.180

4. phosphoenolpyruvate carboxykinase
   ATP + Oxaloacetate ⇌ ADP + carbon dioxide + Phosphoenolpyruvate  (cytosol)
   Genes: 1122985.3.peg.2031

5. succinate dehyrdogenase
   Flavin adenine dinucleotide reduced + Ubiquinone-8 ⇌ Flavin adenine dinucleotide oxidized + Ubiquinol-8  (cytosol)
   Genes: g.29664.CDS.2514 and g.29664.CDS.2628

6. fumarate reductase
   Fumarate + Menaquinol 8 → Menaquinone 8 + Succinate  (cytosol)
   Genes: 1122985.3.peg.2179 and 1122985.3.peg.2180 and 1122985.3.peg.2181

7. succinate dehydrogenase (irreversible) (menaquinone8)
   Menaquinone 8 + Succinate → Fumarate + Menaquinol 8  (cytosol)
   Genes: 1122985.3.peg.2179 and 1122985.3.peg.2180 and 1122985.3.peg.2181

8. fumarate reductase, EC 1.3.99.1
   2-Demethylmenaquinol 8 + Fumarate → 2-Demethylmenaquinone 8 + Succinate  (cytosol)
   Genes: 1122985.3.peg.2179 and 1122985.3.peg.2180 and 1122985.3.peg.2181

9. succinate dehydrogenase, EC 1.3.5.1
   Flavin adenine dinucleotide oxidized + Succinate ⇌ Flavin adenine dinucleotide reduced + Fumarate  (cytosol)
   Genes: unknown gene and g.29664.CDS.2628 and g.29664.CDS.2514

10. fumarate reductase
   Fumarate + Ubiquinol-8 → Ubiquinone-8 + Succinate  (cytosol)

11. succinate dehydrogenase (irreversible)
   Ubiquinone-8 + Succinate → Fumarate + Ubiquinol-8  (cytosol)
   Genes: 1122985.3.peg.2179 and 1122985.3.peg.2180 and 1122985.3.peg.2181

12. Fumarase, EC 4.2.1.2
   Fumarate + Water ⇌ (S)-malate(2-)  (cytosol)
   Genes: 1122985.3.peg.1977

13. succinyl-CoA synthetase (ADP-forming), EC 6.2.1.5
   ATP + Coenzyme A + Succinate ⇌ ADP + hydrogenphosphate + Succinyl-CoA  (cytosol)
   Genes: 1122985.3.peg.1850 or 1122985.3.peg.1851

14. 2-oxoglutarate synthase (rev)
   carbon dioxide + Reduced ferredoxin + Succinyl-CoA ⇌ 2-Oxoglutarate + Coenzyme A + Oxidized ferredoxin + proton  (cytosol)
   Genes: 1122985.3.peg.1562 or 1122985.3.peg.1563 or 1122985.3.peg.513 or 1122985.3.peg.514 or 1122985.3.peg.515 or 1122985.3.peg.516

Genes: 1122985.3.peg.2179, 1122985.3.peg.2180, 1122985.3.peg.2181, 1122985.3.peg.1977, 1122985.3.peg.400, g.29664.CDS.180, 1122985.3.peg.1562, 1122985.3.peg.1563, 1122985.3.peg.513, 1122985.3.peg.514, 1122985.3.peg.515, 1122985.3.peg.516, g.29664.CDS.589, 1122985.3.peg.2031, g.29664.CDS.2628, g.29664.CDS.2514, 1122985.3.peg.1850, 1122985.3.peg.1851

Subsystem: Citric acid cycle